Valine, leucine, and isoleucine metabolism in Bifidobacterium longum
Subsystem of Bifidobacterium longum longum CCUG 52486 (cgj-tang/MAMBO_MCMC_run), a genome-scale metabolic model of Bifidobacterium longum. It holds 19 reactions and 15 genes.
The model file names no subsystems; reactions are grouped by the subsystem or pathway that their identifiers have in BiGG, VMH, KEGG or MetaCyc, so a group may be only a fragment of its pathway.

- (R)-2,3-Dihydroxy-3-methylbutanoate -> 3-methyl-2-oxobutanoate + Water in the cytosol. dihydroxy-acid dehydratase (2,3-dihydroxy-3-methylbutanoate) (EC 4.2.1.9), encoded by 537937.5.peg.1923.
- 3-Carboxy-3-hydroxy-4-methylpentanoate + Coenzyme A + proton <-> 3-methyl-2-oxobutanoate + Acetyl-CoA + Water in the cytosol. 3-methyl-2-oxobutanoate synthase (EC 2.3.3.13, 4.1.3.12), encoded by 537937.5.peg.481.
- 2-Oxoglutarate + L-valine <-> 3-methyl-2-oxobutanoate + L-glutamate(1-) in the cytosol. valine transaminase (EC 2.6.1.42), encoded by 537937.5.peg.1111.
- 2-Oxoglutarate + L-isoleucine <-> 3-methyl-2-oxopentanoate + L-glutamate(1-) in the cytosol. isoleucine transaminase (EC 2.6.1.42), encoded by 537937.5.peg.1111.
- 2-Oxoglutarate + L-leucine <-> 4-methyl-2-oxopentanoate + L-glutamate(1-) in the cytosol. leucine transaminase (EC 2.6.1.6), encoded by 537937.5.peg.1111.
- 3-Carboxy-2-hydroxy-4-methylpentanoate + Nicotinamide adenine dinucleotide <-> 3-Carboxy-4-methyl-2-oxopentanoate + proton + Nicotinamide adenine dinucleotide - reduced in the cytosol. 3-isopropylmalate dehydrogenase (EC 1.1.1.85), encoded by 537937.5.peg.216.
- 3-Carboxy-4-methyl-2-oxopentanoate + proton -> 4-methyl-2-oxopentanoate + carbon dioxide in the cytosol. 2-Oxo-4-methyl-3-carboxypentanoate decarboxylation (EC 1.1.1.85), no gene assigned.
- 3-Carboxy-2-hydroxy-4-methylpentanoate <-> 2-Isopropylmaleate + Water in the cytosol. 3-isopropylmalate dehydratase (EC 4.2.1.33), encoded by 537937.5.peg.1865 and 537937.5.peg.1866.
- 2-Isopropylmaleate + Water <-> 3-Carboxy-3-hydroxy-4-methylpentanoate in the cytosol. 2-isopropylmalate hydratase (EC 4.2.1.33), encoded by 0000000.0.peg.1865 and 0000000.0.peg.1866.
- (R)-2,3-Dihydroxy-3-methylbutanoate + Nicotinamide adenine dinucleotide phosphate <-> (S)-2-Acetolactate + proton + Nicotinamide adenine dinucleotide phosphate - reduced in the cytosol. ketol-acid reductoisomerase (2,3-dihydroxy-3-methylbutanoate) (EC 1.1.1.86), encoded by 537937.5.peg.519 or 537937.5.peg.521.
- (S)-2-Acetolactate <-> 2-Oxo-3-hydroxyisovalerate in the cytosol. (S)-2-Acetolactate isomerase (EC 5.4.99.3, 1.1.1.86), encoded by 0000000.0.peg.519 and 0000000.0.peg.521.
- (R)-2,3-Dihydroxy-3-methylbutanoate + Nicotinamide adenine dinucleotide phosphate <-> 2-Oxo-3-hydroxyisovalerate + proton + Nicotinamide adenine dinucleotide phosphate - reduced in the cytosol. ketol-acid reductoisomerase (2,3-dihydroxy-3-methylbutanoate) (EC 1.1.1.86), encoded by 537937.5.peg.519 or 537937.5.peg.521.
- L-threonine -> 2-Oxobutanoate + Ammonium in the cytosol. L-threonine deaminase (EC 4.3.1.19), encoded by 537937.5.peg.687.
- 2-Oxobutanoate + Hydroxy ethyl Thiamin diphosphate <-> (S)-2-Aceto-2-hydroxybutanoate + Thiamine diphosphate in the cytosol. (S)-2-Aceto-2-hydroxybutanoate pyruvate-lyase (carboxylating) (EC 2.2.1.6), encoded by 537937.5.peg.290 and 537937.5.peg.291.
- (S)-2-Aceto-2-hydroxybutanoate <-> (R)-3-Hydroxy-3-methyl-2-oxopentanoate in the cytosol. (S)-2-Aceto-2-hydroxybutanoate isomerase (EC 1.1.1.86, 5.4.99.3), encoded by 0000000.0.peg.519 and 0000000.0.peg.521.
- (R)-2,3-Dihydroxy-3-methylpentanoate + Nicotinamide adenine dinucleotide phosphate <-> (R)-3-Hydroxy-3-methyl-2-oxopentanoate + proton + Nicotinamide adenine dinucleotide phosphate - reduced in the cytosol. (R)-2,3-Dihydroxy-3-methylpentanoate:NADP+ oxidoreductase (EC 1.1.1.86), encoded by 0000000.0.peg.519 and 0000000.0.peg.521.
- (S)-2-Aceto-2-hydroxybutanoate + proton + Nicotinamide adenine dinucleotide phosphate - reduced <-> (R)-2,3-Dihydroxy-3-methylpentanoate + Nicotinamide adenine dinucleotide phosphate in the cytosol. ketol-acid reductoisomerase (2-Acetolactate) (EC 1.1.1.86), encoded by 537937.5.peg.519 or 537937.5.peg.521.
- (R)-2,3-Dihydroxy-3-methylpentanoate -> 3-methyl-2-oxopentanoate + Water in the cytosol. Dihydroxy-acid dehydratase (2,3-dihydroxy-3-methylpentanoate) (EC 4.2.1.9), encoded by 537937.5.peg.1923.
- S-Acetyldihydrolipoamide + Thiamine diphosphate -> Hydroxy ethyl Thiamin diphosphate + lipoamide in the cytosol. Lipoamide synthase (EC 1.2.4.1), no gene assigned.